Taurine and hypotaurine metabolism in Eggerthella lenta (metagenomic species pangenome msp_0573)
Subsystem of Gut microbiome atlas model msp_0573, a genome-scale metabolic model of Eggerthella lenta (metagenomic species pangenome msp_0573). It holds 5 reactions.
The model file names no subsystems; reactions are grouped by the subsystem or pathway that their identifiers have in BiGG, VMH, KEGG or MetaCyc, so a group may be only a fragment of its pathway.

reaction | equation | compartment | EC | gene rule | PMID
rxn00173: Acetyl-CoA:orthophosphate acetyltransferase | Phosphate + Acetyl-CoA + H+ <-> CoA + Acetylphosphate | cytosol | 2.3.1.8 | - | -
rxn00225: ATP:acetate phosphotransferase | ADP + Acetylphosphate -> ATP + Acetate + H+ | cytosol | 2.7.2.1, 2.7.2.15 | - | -
rxn01758 | H2O + NAD + 3-Sulfinoalanine -> NADH + H+ + L-Cysteate | cytosol | - | - | -
rxn01231: 3-Sulfoalanine carboxy-lyase | H+ + L-Cysteate -> CO2 + Taurine | cytosol | 4.1.1.15, 4.1.1.29 | - | -
rxn01784: 3-Sulfino-L-alanine carboxy-lyase | H+ + 3-Sulfinoalanine -> CO2 + Hypotaurine | cytosol | 4.1.1.15, 4.1.1.29 | - | -